AGORA2 Porphyromonadaceae nov ERR2221202: Vitamin B2 metabolism
Organism: Porphyromonadaceae nov ERR2221202
11 reactions and 9 genes.
Reactions are grouped by the subsystem they have in other AGORA2 strains.

- D-ribulose 5-phosphate(2-) -> 3,4-dihydroxy-2-butanone 4-phosphate + Formate + proton in the cytoplasm. 3,4-Dihydroxy-2-butanone-4-phosphate synthase (EC 4.1.99.12), encoded by ERR2221202.contigs.RAST.CDS.500 and ERR2221202.contigs.RAST.CDS.500.
- 4-(1-D-Ribitylamino)-5-aminouracil + 3,4-dihydroxy-2-butanone 4-phosphate -> 6,7-Dimethyl-8-(1-D-ribityl)lumazine + 2 Water + hydrogenphosphate in the cytoplasm. riboflavin synthase (EC 2.5.1.9), encoded by ERR2221202.contigs.RAST.CDS.1496.
- 2 6,7-Dimethyl-8-(1-D-ribityl)lumazine -> 4-(1-D-Ribitylamino)-5-aminouracil + Riboflavin in the cytoplasm. riboflavin synthase (EC 2.5.1.9), encoded by ERR2221202.contigs.RAST.CDS.1565.
- ATP + Riboflavin -> ADP + FMN + proton in the cytoplasm. Riboflavin Kinase (EC 2.7.1.26), encoded by ERR2221202.contigs.RAST.CDS.1427 and ERR2221202.contigs.RAST.CDS.1427.
- ATP + FMN + proton -> Flavin adenine dinucleotide oxidized + Diphosphate in the cytoplasm. FMN Adenylyltransferase (EC 2.7.7.2), encoded by ERR2221202.contigs.RAST.CDS.1427 and ERR2221202.contigs.RAST.CDS.1427.
- GTP + 3 Water -> 2,5-Diamino-6-hydroxy-4-(5-phosphoribosylamino)-pyrimidine + Formate + 2 proton + Diphosphate in the cytoplasm. GTP cyclohydrolase II (EC 3.5.4.25), encoded by ERR2221202.contigs.RAST.CDS.500.
- 2,5-Diamino-6-hydroxy-4-(5-phosphoribosylamino)-pyrimidine + Water + proton -> 5-Amino-6-(5-phosphoribosylamino)uracil + Ammonium in the cytoplasm. diaminohydroxyphosphoribosylaminopyrimidine deaminase (EC 3.5.4.26), encoded by ERR2221202.contigs.RAST.CDS.944 and ERR2221202.contigs.RAST.CDS.944.
- 5-Amino-6-(5-phosphoribosylamino)uracil + proton + Nicotinamide adenine dinucleotide phosphate - reduced -> 5-Amino-6-(5-phosphoribitylamino)uracil + Nicotinamide adenine dinucleotide phosphate in the cytoplasm. 5-amino-6-(5-phosphoribosylamino)uracil reductase (EC 1.1.1.193), encoded by ERR2221202.contigs.RAST.CDS.944.
- 5-Amino-6-(5-phosphoribitylamino)uracil + Water -> 4-(1-D-Ribitylamino)-5-aminouracil + hydrogenphosphate in the cytoplasm. pyrimidine phosphatase (EC 3.1.3.-), no gene assigned.
- ATP + GTP -> AMP + Guanosine 3-diphosphate 5-triphosphate + proton in the cytoplasm. GTP diphosphokinase (EC 2.7.6.5), encoded by ERR2221202.contigs.RAST.CDS.1816 or ERR2221202.contigs.RAST.CDS.2588.
- Water + NMN -> hydrogenphosphate + N-Ribosylnicotinamide in the cytoplasm. 5-Nucleotidase (dTMP) (EC 3.1.3.35, 3.1.3.5, 3.1.3.89), encoded by ERR2221202.contigs.RAST.CDS.1351 or ERR2221202.contigs.RAST.CDS.2.

Genes: ERR2221202.contigs.RAST.CDS.944, ERR2221202.contigs.RAST.CDS.500, ERR2221202.contigs.RAST.CDS.1427, ERR2221202.contigs.RAST.CDS.1816, ERR2221202.contigs.RAST.CDS.2588, ERR2221202.contigs.RAST.CDS.1351, ERR2221202.contigs.RAST.CDS.2, ERR2221202.contigs.RAST.CDS.1496, ERR2221202.contigs.RAST.CDS.1565